One subsystem of Path2Models BMID000000142719, a genome-scale metabolic model of Pleurocapsa sp. PCC 7327: 1 reaction and 2 genes.
The model assigns no subsystems; reactions are grouped by the KEGG pathway of their KEGG reaction, so a group may be only a fragment of its pathway. Arrows are two-way because the pipeline did not curate directions.

1. (5-Glutamyl)-peptide:amino-acid 5-glutamyltransferase, EC 2.3.2.2
   H(+) + an L-amino acid + leukotriene C4 <-> 5-L-glutamyl amino acid + leukotriene D4  (intracellular)
   Genes: Ple7327_1976 or Ple7327_2548
   KEGG R03867

Subsystem: Arachidonic acid metabolism